One subsystem of AGORA2 Enterococcus faecium HM1071, a genome-scale metabolic model of Enterococcus faecium HM1071, version 2.01: 11 reactions and 12 genes.

1. adenylsuccinate lyase, EC 4.3.2.2
   N6-(1,2-Dicarboxyethyl)-AMP <=> AMP + Fumarate  (cytosol)
   Genes: SIC_RS05520

2. adenylosuccinate lyase, EC 4.3.2.2
   (S)-2-[5-Amino-1-(5-phospho-D-ribosyl)imidazole-4-carboxamido]succinate <=> 5-Amino-1-(5-Phospho-D-ribosyl)imidazole-4-carboxamide + Fumarate  (cytosol)
   Genes: SIC_RS05520

3. Phosphoribosylaminoimidazolecarboxamide Formyltransferase, EC 2.1.2.3
   10-Formyltetrahydrofolate + 5-Amino-1-(5-Phospho-D-ribosyl)imidazole-4-carboxamide <=> 5-Formamido-1-(5-phospho-D-ribosyl)imidazole-4-carboxamide + 5,6,7,8-Tetrahydrofolate  (cytosol)
   Genes: 1157447.3.1278_12.peg

4. IMP Cyclohydrolase, EC 2.1.2.3, 3.5.4.10
   H2O + IMP <=> 5-Formamido-1-(5-phospho-D-ribosyl)imidazole-4-carboxamide  (cytosol)
   Genes: 1157447.3.1278_12.peg

5. Glutamine Phosphoribosyldiphosphate Amidotransferase, EC 2.4.2.14
   L-glutamine + H2O + 5-Phospho-alpha-D-ribose 1-diphosphate => L-glutamate + Diphosphate + 5-Phospho-beta-D-ribosylamine  (cytosol)
   Genes: 1157447.3.1281.peg

6. phosphoribosylglycinamide synthetase, EC 6.3.4.13
   ATP + Glycine + 5-Phospho-beta-D-ribosylamine => ADP + N1-(5-Phospho-D-ribosyl)glycinamide + H+ + phosphate  (cytosol)
   Genes: 1157447.3.1277.peg

7. phosphoribosylglycinamide formyltransferase, irreversible, EC 2.1.2.2
   10-Formyltetrahydrofolate + N1-(5-Phospho-D-ribosyl)glycinamide => N2-Formyl-N1-(5-phospho-D-ribosyl)glycinamide + H+ + 5,6,7,8-Tetrahydrofolate  (cytosol)
   Genes: 1157447.3.1279_3.peg

8. Phosphoribosylformylglycinamidine Synthase, EC 6.3.5.3
   ATP + N2-Formyl-N1-(5-phospho-D-ribosyl)glycinamide + L-glutamine + H2O => ADP + 2-(Formamido)-N1-(5-phospho-D-ribosyl)acetamidine + L-glutamate + H+ + phosphate  (cytosol)
   Genes: 1157447.3.1282_5.peg or 1157447.3.1283_6.peg or 1157447.3.1284_7.peg

9. phosphoribosylaminoimidazole synthase, EC 6.3.3.1
   ATP + 2-(Formamido)-N1-(5-phospho-D-ribosyl)acetamidine => ADP + 5-amino-1-(5-phospho-D-ribosyl)imidazole + 2 H+ + phosphate  (cytosol)
   Genes: 1157447.3.1280_8.peg

10. Phosphoribosylaminoimidazole carboxylase, EC 4.1.1.21
   5-amino-1-(5-phospho-D-ribosyl)imidazole + ATP + Bicarbonate => 5-amino-1-(5-phospho-D-ribosyl)imidazole-4-carboxylate + ADP + H+ + phosphate  (cytosol)
   Genes: 1157447.3.1288_9.peg or 1157447.3.1289_22.peg

11. phosphoribosylaminoimidazolesuccinocarboxamide synthase, EC 6.3.2.6
   5-amino-1-(5-phospho-D-ribosyl)imidazole-4-carboxylate + L-aspartate + ATP => (S)-2-[5-Amino-1-(5-phospho-D-ribosyl)imidazole-4-carboxamido]succinate + ADP + H+ + phosphate  (cytosol)
   Genes: 1157447.3.1285_10.peg

Genes: SIC_RS05520, 1157447.3.1278_12.peg, 1157447.3.1288_9.peg, 1157447.3.1289_22.peg, 1157447.3.1279_3.peg, 1157447.3.1281.peg, 1157447.3.1277.peg, 1157447.3.1280_8.peg, 1157447.3.1285_10.peg, 1157447.3.1282_5.peg, 1157447.3.1283_6.peg, 1157447.3.1284_7.peg

Subsystem: Purine synthesis